Cardiolipin Biosynthesis CL(i-13:0/i-13:0/i-18:0/25:0) (SMP0383132)

Organism: Homo sapiens
Category: Metabolite Pathway / Metabolic

Description:
Cardiolipin (CL) is an important component of the inner mitochondrial membrane where it constitutes about 20% of the total lipid composition. It is essential for the optimal function of numerous enzymes that are involved in mitochondrial energy metabolism (Wikipedia). Cardiolipin biosynthesis occurs mainly in the mitochondria, but there also exists an alternative synthesis route for CDP-diacylglycerol that takes place in the endoplasmic reticulum. This second route may supplement this pathway. All membrane-localized enzymes are coloured dark green in the image. First, dihydroxyacetone phosphate (or glycerone phosphate) from glycolysis is used by the cytosolic enzyme glycerol-3-phosphate dehydrogenase [NAD(+)] to synthesize sn-glycerol 3-phosphate. Second, the mitochondrial outer membrane enzyme glycerol-3-phosphate acyltransferase esterifies an acyl-group to the sn-1 position of sn-glycerol 3-phosphate to form 1-acyl-sn-glycerol 3-phosphate (lysophosphatidic acid or LPA). Third, the enzyme 1-acyl-sn-glycerol-3-phosphate acyltransferase converts LPA into phosphatidic acid (PA or 1,2-diacyl-sn-glycerol 3-phosphate) by esterifying an acyl-group to the sn-2 position of the glycerol backbone. PA is then transferred to the inner mitochondrial membrane to continue cardiolipin synthesis. Fourth, magnesium-dependent phosphatidate cytidylyltransferase catalyzes the conversion of PA into CDP-diacylglycerol. Fifth, CDP-diacylglycerol--glycerol-3-phosphate 3-phosphatidyltransferase synthesizes phosphatidylglycerophosphate (PGP). Sixth, phosphatidylglycerophosphatase and protein-tyrosine phosphatase dephosphorylates PGP to form phosphatidylglycerol (PG). Last, cardiolipin synthase catalyzes the synthesis of cardiolipin by transferring a phosphatidyl group from a second CDP-diacylglycerol to PG. It requires a divalent metal cation cofactor.

Reactions among these elements:
1. Dihydroxyacetone phosphate + NADH => Glycerol 3-phosphate + NAD; enzyme: Glycerol-3-phosphate dehydrogenase [NAD(+)], cytoplasmic (GPD1)
2. Isotridecanoyl-CoA + Glycerol 3-phosphate => Coenzyme A + LysoPA(i-13:0/0:0); enzyme: Glycerol-3-phosphate acyltransferase (GPAM)
3. LysoPA(i-13:0/0:0) + Isotridecanoyl-CoA => PA(i-13:0/i-13:0) + Coenzyme A; enzyme: 1-Acyl-sn-glycerol-3-phosphate acyltransferase epsilon (AGPAT5)
4. Cytidine triphosphate + PA(i-13:0/i-13:0) => Pyrophosphate + CDP-DG(i-13:0/i-13:0); enzyme: Phosphatidate cytidylyltransferase 2 (CDS2)
5. CDP-DG(i-13:0/i-13:0) + Glycerol 3-phosphate => PGP(i-13:0/i-13:0) + Cytidine monophosphate; enzyme: CDP-diacylglycerol--glycerol-3-phosphate 3-phosphatidyltransferase, mitochondrial (PGS1)

Proteins:
Glycerol-3-phosphate dehydrogenase [NAD(+)], cytoplasmic (GPD1, P21695); 1-Acyl-sn-glycerol-3-phosphate acyltransferase epsilon (AGPAT5, Q9NUQ2); Phosphatidate cytidylyltransferase 2 (CDS2, O95674); CDP-diacylglycerol--glycerol-3-phosphate 3-phosphatidyltransferase, mitochondrial (PGS1, Q32NB8); Phosphatidylglycerophosphatase and protein-tyrosine phosphatase 1 (PTPMT1, Q8WUK0); Cardiolipin synthase (CRLS1, Q9UJA2); Glycerol-3-phosphate acyltransferase

Genes in the diagram:
GPAM

Metabolites:
CDP-DG(i-13:0/i-13:0); Coenzyme A; Cytidine monophosphate; Cytidine triphosphate; Dihydroxyacetone phosphate; Glycerol 3-phosphate; Hydrogen Ion; Isotridecanoyl-CoA; LysoPA(i-13:0/0:0); NAD; NADH; PA(i-13:0/i-13:0); PG(16:0/16:0); PGP(i-13:0/i-13:0); Phosphate; Pyrophosphate; Water

References:
PMID 16678169, PMID 21173190, PMID 22409430, PMID 16460752, PMID 24549054, PMID 7772607, PMID 14702039, PMID 17974005